Histidine metabolism in an organism or community that the file does not name
Subsystem of BC05_53 (blhansen/GEM_method_review), a genome-scale metabolic model of an organism or community that the file does not name. It holds 4 reactions and 4 genes.
The model file names no subsystems; reactions are grouped by the subsystem or pathway that their identifiers have in BiGG, VMH, KEGG or MetaCyc, so a group may be only a fragment of its pathway.

- L-histidine => ammonium + trans-urocanate in the cytoplasm. histidase, encoded by HGNC:4806.
- water + trans-urocanate => 5-(2-carboxylatoethyl)-4-oxo-4,5-dihydro-1H-imidazol-5-ide in the cytoplasm. Urocanase (EC 4.2.1.49), encoded by HGNC:26444.
- 5-(2-carboxylatoethyl)-4-oxo-4,5-dihydro-1H-imidazol-5-ide + water => N-formimidoyl-L-glutamate(2-) + proton in the cytoplasm. Imidazolonepropionase (EC 3.5.2, 3.5.2.7), encoded by HGNC:28577.
- N-formimidoyl-L-glutamate(2-) + proton + (6S)-5,6,7,8-tetrahydrofolate(2-) => 5-formimidoyltetrahydrofolate(2-) + L-glutamate(1-) in the cytoplasm. Glutamate formimidoyltransferase (EC 2.1.2.5, 4.3.1.4), encoded by HGNC:3974.

Genes: HGNC:3974, HGNC:4806, HGNC:28577, HGNC:26444